A KEGG organism pathway
Organism: Antarctobacter heliothermus (Prokaryotes > Bacteria > Alphaproteobacteria > Antarctobacter) (part 2 of 3)
Genes are placed on KEGG's reference pathway by orthology. The organism may not use every step.

[Reaction sequence 16 (genes listed for only part of it)]
3) L-Aspartate 4-semialdehyde <=> L-Homoserine. L-Homoserine + NAD+ <=> L-Aspartate 4-semialdehyde + NADH + H+ (R01773, EC 1.1.1.3). Catalysed by homoserine dehydrogenase: hom (ANTHELSMS3_02631). Alternatively: L-Homoserine + NADP+ <=> L-Aspartate 4-semialdehyde + NADPH + H+ (R01775, EC 1.1.1.3). Catalysed by homoserine dehydrogenase: hom.
4) L-Homoserine <=> O-Phospho-L-homoserine. Reaction R01771. No gene is listed for this step.
5) O-Phospho-L-homoserine <=> L-Threonine. O-Phospho-L-homoserine + H2O <=> L-Threonine + Orthophosphate (R01466, EC 4.2.3.1). Catalysed by threonine synthase: thrC (ANTHELSMS3_04422).

[Reaction sequence 17 (genes listed for only part of it)]
1) Ammonia <=> L-Glutamine. ATP + L-Glutamate + Ammonia <=> ADP + Orthophosphate + L-Glutamine (R00253, EC 6.3.1.2). Catalysed by glutamine synthetase: ANTHELSMS3_03667, ANTHELSMS3_03772, ANTHELSMS3_04307, ANTHELSMS3_04309, ANTHELSMS3_04463, ANTHELSMS3_04867.
2) L-Glutamine <=> Carbamoyl phosphate. 2 ATP + L-Glutamine + HCO3- + H2O <=> 2 ADP + Orthophosphate + L-Glutamate + Carbamoyl phosphate (R00575, EC 6.3.5.5). Catalysed by carbamoyl-phosphate synthase large subunit: carB (ANTHELSMS3_01410); carbamoyl-phosphate synthase small subunit: ANTHELSMS3_03981.
3) Carbamoyl phosphate <=> L-Citrulline. Carbamoyl phosphate + L-Ornithine <=> Orthophosphate + L-Citrulline (R01398, EC 2.1.3.3). Catalysed by ornithine carbamoyltransferase: ANTHELSMS3_04545.
4) L-Citrulline <=> N-(L-Arginino)succinate. ATP + L-Citrulline + L-Aspartate <=> AMP + Diphosphate + N-(L-Arginino)succinate (R01954, EC 6.3.4.5). Catalysed by argininosuccinate synthase: argG (ANTHELSMS3_01014).
5) N-(L-Arginino)succinate <=> L-Arginine. N-(L-Arginino)succinate <=> Fumarate + L-Arginine (R01086, EC 4.3.2.1). Catalysed by argininosuccinate lyase: ANTHELSMS3_01148.
6) L-Arginine <=> CO2 + Ammonia. Reaction R13308. No gene is listed for this step.

[Reaction sequence 18 (genes listed for only part of it)]
1) L-Valine <=> 3-Methyl-2-oxobutanoic acid. Reaction R01214 (ANTHELSMS3_01983, ANTHELSMS3_02087, ANTHELSMS3_02419, ANTHELSMS3_05109), as in step 5 of reaction sequence 1.
2) 3-Methyl-2-oxobutanoic acid <=> 2-Dehydropantoate. 5,10-Methylenetetrahydrofolate + 3-Methyl-2-oxobutanoic acid + H2O <=> Tetrahydrofolate + 2-Dehydropantoate (R01226, EC 2.1.2.11). Catalysed by 3-methyl-2-oxobutanoate hydroxymethyltransferase: panB (ANTHELSMS3_00514).
3) 2-Dehydropantoate <=> (R)-Pantoate. (R)-Pantoate + NADP+ <=> 2-Dehydropantoate + NADPH + H+ (R02472, EC 1.1.1.169). Catalysed by 2-dehydropantoate 2-reductase: ANTHELSMS3_01350, panE (ANTHELSMS3_02503), ANTHELSMS3_04483.
4) New starting compound: L-Aspartate <=> beta-Alanine. Reaction R00489. No gene is listed for this step.
5) (R)-Pantoate + beta-Alanine <=> Pantothenate. ATP + (R)-Pantoate + beta-Alanine <=> AMP + Diphosphate + Pantothenate (R02473, EC 6.3.2.1). Catalysed by pantoate--beta-alanine ligase: panC (ANTHELSMS3_00513).

[Reaction sequence 19 (genes listed for only part of it)]
1) D-Glucose 1-phosphate <=> ADP-glucose. ATP + D-Glucose 1-phosphate <=> Diphosphate + ADP-glucose (R00948, EC 2.7.7.27). Catalysed by glucose-1-phosphate adenylyltransferase: glgC (ANTHELSMS3_00765).
2) ADP-glucose <=> Amylose. ADP-glucose + Amylose <=> ADP + Amylose (R02421, EC 2.4.1.21). Catalysed by starch synthase: glgA1 (ANTHELSMS3_00766).
3) Amylose <=> Starch (R02110, EC 2.4.1.18). Catalysed by 1,4-alpha-glucan branching enzyme: glgB (ANTHELSMS3_00764).
4) Starch <=> Maltodextrin. Starch + n H2O <=> (n+1) Maltodextrin (R11261, EC 3.2.1.68). Catalysed by isoamylase: ANTHELSMS3_00767.
5) Maltodextrin <=> 1-alpha-D-[(1->4)-alpha-D-Glucosyl](n-1)-alpha-D-glucopyranoside. Reaction R01824. No gene is listed for this step.
6) 1-alpha-D-[(1->4)-alpha-D-Glucosyl](n-1)-alpha-D-glucopyranoside <=> alpha,alpha-Trehalose. Reaction R11256. No gene is listed for this step.

[Further reactions]
Geranylgeranyl diphosphate <=> Prephytoene diphosphate. 2 Geranylgeranyl diphosphate <=> Diphosphate + Prephytoene diphosphate (R02065, EC 2.5.1.32). Catalysed by 15-cis-phytoene synthase: ANTHELSMS3_02941.
Prephytoene diphosphate <=> 15-cis-Phytoene. Prephytoene diphosphate <=> Diphosphate + 15-cis-Phytoene (R04218, EC 2.5.1.32). Catalysed by 15-cis-phytoene synthase: ANTHELSMS3_02941.
Acetyl-CoA <=> Acetoacetyl-CoA. 2 Acetyl-CoA <=> CoA + Acetoacetyl-CoA (R00238, EC 2.3.1.9). Catalysed by acetyl-CoA C-acetyltransferase: phbA (ANTHELSMS3_00454), bktB (ANTHELSMS3_01171), ANTHELSMS3_01788, ANTHELSMS3_02043, ANTHELSMS3_02640, ANTHELSMS3_02690.
(5S,6S)-6-Amino-5-hydroxycyclohexa-1,3-diene-1-carboxylate <=> (1R,6S)-6-Amino-5-oxocyclohex-2-ene-1-carboxylate (R09707, EC 5.3.3.17). Catalysed by trans-2,3-dihydro-3-hydroxyanthranilate isomerase: phzF (ANTHELSMS3_02186).
5-Methylphenazine-1-carboxylate <=> Pyocyanine. 5-Methylphenazine-1-carboxylate + NADH + Oxygen <=> Pyocyanine + NAD+ + CO2 + H2O (R11346, EC 1.14.13.218). Catalysed by 5-methylphenazine-1-carboxylate 1-monooxygenase: ANTHELSMS3_04104.
2-Phosphoglycolate <=> Glycolate. 2-Phosphoglycolate + H2O <=> Glycolate + Orthophosphate (R01334, EC 3.1.3.18). Catalysed by phosphoglycolate phosphatase: ppaX (ANTHELSMS3_01514), cbbZC (ANTHELSMS3_02156), ANTHELSMS3_03057, ANTHELSMS3_04513.
Glycolate + Oxygen <=> Glyoxylate + Hydrogen peroxide (R00475, EC 1.1.3.15). Catalysed by glycolate dehydrogenase FAD-linked subunit: ANTHELSMS3_00831; glycolate dehydrogenase FAD-binding subunit: ANTHELSMS3_00832; glycolate dehydrogenase iron-sulfur subunit: lutA (ANTHELSMS3_00834).
Glyoxylate + L-Glutamate <=> 2-Oxoglutarate + Glycine. Glycine + 2-Oxoglutarate <=> Glyoxylate + L-Glutamate (R00372, EC 2.6.1.44, 2.6.1.-). Catalysed by alanine-glyoxylate transaminase / serine-glyoxylate transaminase / serine-pyruvate transaminase: ANTHELSMS3_02619, ANTHELSMS3_04162; 2-aminoadipate transaminase: lysN (ANTHELSMS3_02526).
Glycine <=> L-Serine. 5,10-Methylenetetrahydrofolate + Glycine + H2O <=> Tetrahydrofolate + L-Serine (R00945, EC 2.1.2.1). Catalysed by glycine hydroxymethyltransferase: glyA (ANTHELSMS3_00381).
L-Serine + Glyoxylate <=> Hydroxypyruvate + Glycine (R00588, EC 2.6.1.45). Catalysed by alanine-glyoxylate transaminase / serine-glyoxylate transaminase / serine-pyruvate transaminase: ANTHELSMS3_02619, ANTHELSMS3_04162.
Hydroxypyruvate <=> D-Glycerate. D-Glycerate + NAD+ <=> Hydroxypyruvate + NADH + H+ (R01388, EC 1.1.1.26, 1.1.1.29, 1.1.1.81). Catalysed by glyoxylate reductase: ANTHELSMS3_00888; glycerate dehydrogenase: hprA (ANTHELSMS3_02663); glyoxylate/hydroxypyruvate reductase: ghrA (ANTHELSMS3_02158).
Hydroxypyruvate <=> D-Glycerate. D-Glycerate + NADP+ <=> Hydroxypyruvate + NADPH + H+ (R01392, EC 1.1.1.79, 1.1.1.81). Catalysed by glyoxylate/hydroxypyruvate reductase: ghrA.
Glycine <=> Ammonia. Glycine + Tetrahydrofolate + NAD+ <=> 5,10-Methylenetetrahydrofolate + Ammonia + CO2 + NADH + H+ (R01221, EC 1.4.1.27). Catalysed by glycine cleavage system P protein (glycine dehydrogenase): gcvP (ANTHELSMS3_01117); glycine cleavage system P protein (glycine dehydrogenase) subunit 1: gcvPA (ANTHELSMS3_04928); glycine cleavage system P protein (glycine dehydrogenase) subunit 2: gcvPB (ANTHELSMS3_04927); dihydrolipoyl dehydrogenase: lpdA (ANTHELSMS3_01275), lpd3 (ANTHELSMS3_02115), lpd (ANTHELSMS3_02957); glycine cleavage system T protein (aminomethyltransferase): ANTHELSMS3_01115; glycine cleavage system H protein: gcvH (ANTHELSMS3_01116).
Demethylmenaquinol <=> Menaquinol. Demethylmenaquinol + S-Adenosyl-L-methionine <=> Menaquinol + S-Adenosyl-L-homocysteine (R09736, EC 2.1.1.163). Catalysed by demethylmenaquinone methyltransferase / 2-methoxy-6-polyprenyl-1,4-benzoquinol methylase: ANTHELSMS3_01078.
D-Fructose 6-phosphate <=> D-Mannose 6-phosphate. D-Mannose 6-phosphate <=> D-Fructose 6-phosphate (R00772, EC 5.3.1.8). Catalysed by mannose-1-phosphate guanylyltransferase / mannose-6-phosphate isomerase: cpsB (ANTHELSMS3_04674).
D-Mannose 6-phosphate <=> D-Mannose 1-phosphate (R01818, EC 5.4.2.8). Catalysed by phosphomannomutase: ANTHELSMS3_00895.
D-Mannose 1-phosphate <=> GDP-mannose. GTP + D-Mannose 1-phosphate <=> Diphosphate + GDP-mannose (R00885, EC 2.7.7.13). Catalysed by mannose-1-phosphate guanylyltransferase / mannose-6-phosphate isomerase: cpsB.
L-Galactose <=> L-Galactono-1,4-lactone. L-Galactose + NAD+ <=> L-Galactono-1,4-lactone + NADH + H+ (R07675, EC 1.1.1.122). Catalysed by D-threo-aldose 1-dehydrogenase: fdh (ANTHELSMS3_00325), pld1 (ANTHELSMS3_00624).
Glycine <=> 5-Aminolevulinate. Succinyl-CoA + Glycine <=> 5-Aminolevulinate + CoA + CO2 (R00830, EC 2.3.1.37). Catalysed by 5-aminolevulinate synthase: ANTHELSMS3_01170, ANTHELSMS3_03211.
Anthraniloyl-CoA <=> 2-Methylquinolin-4-ol. Anthraniloyl-CoA + 2 Malonyl-CoA <=> 2-Methylquinolin-4-ol + 3 CO2 + 3 CoA (R12049, EC 2.3.1.-). Catalysed by acyl carrier protein: acpP (ANTHELSMS3_02991), ANTHELSMS3_03293.
Indoleglycerol phosphate <=> Indole. Indoleglycerol phosphate <=> Indole + D-Glyceraldehyde 3-phosphate (R02340, EC 4.2.1.20). Catalysed by tryptophan synthase alpha chain: trpA; tryptophan synthase beta chain: trpB.
L-Methionine <=> S-Adenosyl-L-methionine. Orthophosphate + Diphosphate + S-Adenosyl-L-methionine <=> ATP + L-Methionine + H2O (R00177, EC 2.5.1.6). Catalysed by S-adenosylmethionine synthetase: metK (ANTHELSMS3_01882).
L-Tryptophan <=> Tryptamine. L-Tryptophan <=> Tryptamine + CO2 (R00685, EC 4.1.1.105, 4.1.1.28). Catalysed by aromatic-L-amino-acid/L-tryptophan decarboxylase: ANTHELSMS3_01295, ANTHELSMS3_04336.
Prephenate <=> Phenylpyruvate. Prephenate <=> Phenylpyruvate + H2O + CO2 (R01373, EC 4.2.1.51). Catalysed by prephenate dehydratase: pheA (ANTHELSMS3_02194).
Phenylpyruvate <=> L-Phenylalanine. L-Phenylalanine + 2-Oxoglutarate <=> Phenylpyruvate + L-Glutamate (R00694, EC 2.6.1.1, 2.6.1.9). Catalysed by aspartate aminotransferase: ANTHELSMS3_01855, ANTHELSMS3_04101; aspartate aminotransferase: tyrB (ANTHELSMS3_01926); histidinol-phosphate aminotransferase: ANTHELSMS3_01140, ANTHELSMS3_02568, ANTHELSMS3_02622.
L-Arogenate <=> L-Tyrosine. L-Arogenate + NAD+ <=> L-Tyrosine + CO2 + NADH + H+ (R00732, EC 1.3.1.43). Catalysed by cyclohexadieny/prephenate dehydrogenase: tyrA (ANTHELSMS3_01141).
L-Ornithine <=> D-Ornithine (R00672, EC 5.1.1.12). Catalysed by ornithine racemase: ANTHELSMS3_01825.
L-Arogenate <=> L-Phenylalanine. L-Arogenate <=> L-Phenylalanine + H2O + CO2 (R00691, EC 4.2.1.51). Catalysed by prephenate dehydratase: pheA.
3-Dehydroshikimate <=> 3,4-Dihydroxybenzoate. 3-Dehydroshikimate <=> 3,4-Dihydroxybenzoate + H2O (R01627, EC 4.2.1.118). Catalysed by 3-dehydroshikimate dehydratase: ANTHELSMS3_04735.
L-Glutamate + L-Cysteine => gamma-L-Glutamyl-L-cysteine. ATP + L-Glutamate + L-Cysteine <=> ADP + Orthophosphate + gamma-L-Glutamyl-L-cysteine (R00894, EC 6.3.2.2). Catalysed by glutamate---cysteine ligase: egtA (ANTHELSMS3_02039).
trans,trans-Farnesyl diphosphate <=> di-trans,poly-cis-Undecaprenyl diphosphate. trans,trans-Farnesyl diphosphate + 8 Isopentenyl diphosphate <=> di-trans,poly-cis-Undecaprenyl diphosphate + 8 Diphosphate (R06447, EC 2.5.1.31). Catalysed by undecaprenyl diphosphate synthase: ispU (ANTHELSMS3_03614).
trans,trans-Farnesyl diphosphate <=> all-trans-Octaprenyl diphosphate. trans,trans-Farnesyl diphosphate + 5 Isopentenyl diphosphate <=> all-trans-Octaprenyl diphosphate + 5 Diphosphate (R09248, EC 2.5.1.90). Catalysed by octaprenyl-diphosphate synthase: ispB (ANTHELSMS3_00460).
Acyl-carrier protein + Malonyl-CoA <=> Malonyl-[acyl-carrier protein]. Malonyl-CoA + Acyl-carrier protein <=> CoA + Malonyl-[acyl-carrier protein] (R01626, EC 2.3.1.39). Catalysed by [acyl-carrier-protein] S-malonyltransferase: fabD (ANTHELSMS3_02989).
Acetyl-CoA <=> Malonyl-CoA. ATP + Acetyl-CoA + HCO3- <=> ADP + Orthophosphate + Malonyl-CoA (R00742, EC 6.4.1.2). Catalysed by acetyl-CoA carboxylase, biotin carboxylase subunit: accC (ANTHELSMS3_02253); acetyl-CoA carboxylase carboxyl transferase subunit alpha: accA (ANTHELSMS3_00284); acetyl-CoA carboxylase carboxyl transferase subunit beta: accD (ANTHELSMS3_01240); acetyl-CoA carboxylase biotin carboxyl carrier protein: accB (ANTHELSMS3_02254).
Acetaldehyde <=> Acetate. Acetaldehyde + NAD+ + H2O <=> Acetate + NADH + H+ (R00710, EC 1.2.1.3). Catalysed by aldehyde dehydrogenase (NAD+): ANTHELSMS3_00180, ANTHELSMS3_02054, ANTHELSMS3_04585.
Acetate <=> Acetyl-CoA. ATP + Acetate + CoA <=> AMP + Diphosphate + Acetyl-CoA (R00235, EC 6.2.1.1). Catalysed by acetyl-CoA synthetase: ANTHELSMS3_01784, ANTHELSMS3_02257, ANTHELSMS3_02522, ANTHELSMS3_03064, ANTHELSMS3_05129.
cis-beta-D-Glucosyl-2-hydroxycinnamate <=> cis-2-Hydroxycinnamate. cis-beta-D-Glucosyl-2-hydroxycinnamate + H2O <=> cis-2-Hydroxycinnamate + D-Glucose (R04998, EC 3.2.1.21). Catalysed by beta-glucosidase: bglA (ANTHELSMS3_02878).
Malonyl-CoA <=> Dodecanoyl-[acyl-carrier protein]. Malonyl-CoA + Acetyl-CoA <=> Dodecanoyl-[acyl-carrier protein] (R11671). Catalysed by 3-oxoacyl-[acyl-carrier protein] reductase: ANTHELSMS3_00522, ANTHELSMS3_00745, ANTHELSMS3_01346, ANTHELSMS3_01916, ANTHELSMS3_02862, ANTHELSMS3_02990, ANTHELSMS3_04608, ANTHELSMS3_04923; enoyl-[acyl-carrier protein] reductase I: ANTHELSMS3_01871, ANTHELSMS3_03356; [acyl-carrier-protein] S-malonyltransferase: fabD.
4-Hydroxybenzoyl-CoA <=> 4-Hydroxybenzoate. 4-Hydroxybenzoyl-CoA + H2O <=> 4-Hydroxybenzoate + CoA (R01301, EC 3.1.2.23). Catalysed by 4-hydroxybenzoyl-CoA thioesterase: ANTHELSMS3_04340.
L-Aspartate <=> Oxaloacetate. L-Aspartate + 2-Oxoglutarate <=> Oxaloacetate + L-Glutamate (R00355, EC 2.6.1.1). Catalysed by aspartate aminotransferase: ANTHELSMS3_01855, ANTHELSMS3_04101; aspartate aminotransferase: tyrB.
Oxaloacetate <=> Phosphoenolpyruvate. ATP + Oxaloacetate <=> ADP + Phosphoenolpyruvate + CO2 (R00341, EC 4.1.1.49). Catalysed by phosphoenolpyruvate carboxykinase (ATP): pckA (ANTHELSMS3_00709).
Pyruvate <=> Phosphoenolpyruvate. ATP + Pyruvate <=> ADP + Phosphoenolpyruvate (R00200, EC 2.7.1.40). Catalysed by pyruvate kinase: ttuE (ANTHELSMS3_01939).
Pyruvate <=> Acetyl-CoA. Pyruvate + CoA + NAD+ <=> Acetyl-CoA + CO2 + NADH + H+ (R00209, EC 1.2.1.104). Catalysed by pyruvate dehydrogenase E1 component subunit alpha: ANTHELSMS3_03041; pyruvate dehydrogenase E1 component subunit beta: bfmBAB (ANTHELSMS3_03039); pyruvate dehydrogenase E1 component: ANTHELSMS3_01273, ANTHELSMS3_02311; dihydrolipoyl dehydrogenase: lpdA, lpd3, lpd; pyruvate dehydrogenase E2 component (dihydrolipoyllysine-residue acetyltransferase): ANTHELSMS3_01274, ANTHELSMS3_02312, pdhC (ANTHELSMS3_03037).
Sinapyl alcohol <=> Syringyl lignin (R03919, EC 1.11.1.21). Catalysed by catalase-peroxidase: ANTHELSMS3_02427, ANTHELSMS3_04140.
3,4-Dihydroxy-L-phenylalanine <=> Dopamine. 3,4-Dihydroxy-L-phenylalanine <=> Dopamine + CO2 (R02080, EC 4.1.1.28). Catalysed by aromatic-L-amino-acid/L-tryptophan decarboxylase: ANTHELSMS3_01295, ANTHELSMS3_04336.
L-Tyrosine <=> 3-(4-Hydroxyphenyl)pyruvate. L-Tyrosine + 2-Oxoglutarate <=> 3-(4-Hydroxyphenyl)pyruvate + L-Glutamate (R00734, EC 2.6.1.1, 2.6.1.9). Catalysed by aspartate aminotransferase: ANTHELSMS3_01855, ANTHELSMS3_04101; aspartate aminotransferase: tyrB; histidinol-phosphate aminotransferase: ANTHELSMS3_01140, ANTHELSMS3_02568, ANTHELSMS3_02622.
L-Tyrosine <=> Tyramine. L-Tyrosine <=> Tyramine + CO2 (R00736, EC 4.1.1.28). Catalysed by aromatic-L-amino-acid/L-tryptophan decarboxylase: ANTHELSMS3_01295, ANTHELSMS3_04336.
Coniferyl alcohol <=> Guaiacyl lignin (R02596, EC 1.11.1.21). Catalysed by catalase-peroxidase: ANTHELSMS3_02427, ANTHELSMS3_04140.
4-Coumaryl alcohol <=> p-Hydroxyphenyl lignin (R04007, EC 1.11.1.21). Catalysed by catalase-peroxidase: ANTHELSMS3_02427, ANTHELSMS3_04140.
Dimethylallyl diphosphate <=> tRNA containing 6-isopentenyladenosine. Dimethylallyl diphosphate + tRNA adenine <=> Diphosphate + tRNA containing 6-isopentenyladenosine (R01122, EC 2.5.1.75). Catalysed by tRNA dimethylallyltransferase: miaA (ANTHELSMS3_03618).
Dimethylallyl diphosphate <=> 1-Hydroxy-2-methyl-2-butenyl 4-diphosphate. Dimethylallyl diphosphate + 2 Oxidized ferredoxin + H2O <=> 1-Hydroxy-2-methyl-2-butenyl 4-diphosphate + 2 Reduced ferredoxin + 2 H+ (R08210, EC 1.17.7.4). Catalysed by 4-hydroxy-3-methylbut-2-en-1-yl diphosphate reductase: ispH.
Menaquinone <=> Menaquinol. Menaquinone + H+ + NADH <=> Menaquinol + NAD+ (R02964, EC 1.6.5.2). Catalysed by NAD(P)H dehydrogenase (quinone): pnpB (ANTHELSMS3_02467); NAD(P)H dehydrogenase (quinone): qorB (ANTHELSMS3_03828).
Phenazine-1-carboxylate <=> 1-Hydroxyphenazine. Phenazine-1-carboxylate + NADH + Oxygen + H+ <=> 1-Hydroxyphenazine + NAD+ + CO2 + H2O (R11578, EC 1.14.13.218). Catalysed by 5-methylphenazine-1-carboxylate 1-monooxygenase: ANTHELSMS3_04104.
Isochorismate <=> Salicylate. Isochorismate <=> Salicylate + Pyruvate (R06602, EC 4.2.99.21). Catalysed by isochorismate pyruvate lyase: ANTHELSMS3_00261.
Phylloquinol <=> Phylloquinone. Phylloquinone + NADH + H+ <=> Phylloquinol + NAD+ (R03816, EC 1.6.5.2). Catalysed by NAD(P)H dehydrogenase (quinone): pnpB; NAD(P)H dehydrogenase (quinone): qorB.
Diacetyl <=> (S)-Acetoin. Diacetyl + NADH + H+ <=> (S)-Acetoin + NAD+ (R09078, EC 1.1.1.304). Catalysed by meso-butanediol dehydrogenase / (S,S)-butanediol dehydrogenase / diacetyl reductase: ANTHELSMS3_03510; meso-butanediol dehydrogenase / (S,S)-butanediol dehydrogenase / diacetyl reductase: ANTHELSMS3_00116.
2-Oxoglutarate <=> Succinyl-CoA. 2-Oxoglutarate + CoA + NAD+ <=> Succinyl-CoA + CO2 + NADH + H+ (R08549, EC 1.2.1.105). Catalysed by 2-oxoglutarate dehydrogenase E1 component: sucA (ANTHELSMS3_02119); dihydrolipoyl dehydrogenase: lpdA, lpd3, lpd; 2-oxoglutarate dehydrogenase E2 component (dihydrolipoamide succinyltransferase): sucB (ANTHELSMS3_02118).
L-Glutamate <=> 2-Oxoglutarate. 2 L-Glutamate + NADP+ <=> L-Glutamine + 2-Oxoglutarate + NADPH + H+ (R00114, EC 1.4.1.13). Catalysed by glutamate synthase (NADPH) large chain: gltB (ANTHELSMS3_00187); glutamate synthase (NADPH) small chain: ANTHELSMS3_00184.
L-Glutamate <=> L-Glutamyl 5-phosphate. ATP + L-Glutamate <=> ADP + L-Glutamyl 5-phosphate (R00239, EC 2.7.2.11). Catalysed by glutamate 5-kinase: proB (ANTHELSMS3_03170).
L-Glutamate <=> N-Acetyl-L-glutamate. Acetyl-CoA + L-Glutamate <=> CoA + N-Acetyl-L-glutamate (R00259, EC 2.3.1.1). Catalysed by glutamate N-acetyltransferase / amino-acid N-acetyltransferase: argJ (ANTHELSMS3_00776).
N-Acetyl-L-glutamate <=> N-Acetyl-L-glutamate 5-phosphate. ATP + N-Acetyl-L-glutamate <=> ADP + N-Acetyl-L-glutamate 5-phosphate (R02649, EC 2.7.2.8). Catalysed by acetylglutamate kinase: argB (ANTHELSMS3_01519).
L-Glutamate + L-Aspartate 4-semialdehyde <=> 2-Oxoglutarate + L-2,4-Diaminobutanoate (R06977, EC 2.6.1.76). Catalysed by diaminobutyrate-2-oxoglutarate transaminase: ectB (ANTHELSMS3_02976).
Uroporphyrinogen I <=> Coproporphyrinogen I. Uroporphyrinogen I <=> Coproporphyrinogen I + 4 CO2 (R04972, EC 4.1.1.37). Catalysed by uroporphyrinogen decarboxylase: hemE.
Heme <=> Heme O. Heme + H2O + trans,trans-Farnesyl diphosphate <=> Heme O + Diphosphate (R07411, EC 2.5.1.141). Catalysed by heme o synthase: ANTHELSMS3_04417.
Heme O <=> Heme A. Heme O + H2O + 2 Acceptor <=> Heme A + 2 Reduced acceptor (R07412, EC 1.17.99.9). Catalysed by heme a synthase: ctaA (ANTHELSMS3_03181).
3-Phospho-D-glycerate <=> 3-Phospho-D-glyceroyl phosphate. ATP + 3-Phospho-D-glycerate <=> ADP + 3-Phospho-D-glyceroyl phosphate (R01512, EC 2.7.2.3). Catalysed by phosphoglycerate kinase: pgk (ANTHELSMS3_03045).
3-Phospho-D-glycerate <=> 3-Phosphonooxypyruvate. 3-Phospho-D-glycerate + NAD+ <=> 3-Phosphonooxypyruvate + NADH + H+ (R01513, EC 1.1.1.95). Catalysed by D-3-phosphoglycerate dehydrogenase / 2-oxoglutarate reductase: ANTHELSMS3_00929, serA (ANTHELSMS3_01443), ANTHELSMS3_01732, tkrA (ANTHELSMS3_02589), ANTHELSMS3_02668, ANTHELSMS3_04498.
L-Serine <=> Pyruvate. L-Serine <=> Pyruvate + Ammonia (R00220, EC 4.3.1.17, 4.3.1.19). Catalysed by L-serine dehydratase: tdcG (ANTHELSMS3_03730); threonine dehydratase: ANTHELSMS3_01012, ANTHELSMS3_01427, ANTHELSMS3_02064.
L-Serine <=> O-Phospho-L-serine. O-Phospho-L-serine + H2O <=> L-Serine + Orthophosphate (R00582, EC 3.1.3.3). Catalysed by phosphoserine phosphatase: serB (ANTHELSMS3_01229).
O-Phospho-L-serine <=> 3-Phosphonooxypyruvate. O-Phospho-L-serine + 2-Oxoglutarate <=> 3-Phosphonooxypyruvate + L-Glutamate (R04173, EC 2.6.1.52). Catalysed by phosphoserine aminotransferase: serC (ANTHELSMS3_01442).
L-Cystathionine <=> L-Homocysteine. L-Cystathionine + H2O <=> L-Homocysteine + Ammonia + Pyruvate (R01286, EC 4.4.1.13). Catalysed by cysteine-S-conjugate beta-lyase: patB (ANTHELSMS3_00136).
L-Homocysteine <=> L-Methionine. 5-Methyltetrahydrofolate + L-Homocysteine <=> Tetrahydrofolate + L-Methionine (R00946, EC 2.1.1.13). Catalysed by 5-methyltetrahydrofolate--homocysteine methyltransferase: ANTHELSMS3_02775, acsE (ANTHELSMS3_03192).
2-(2'-Methylthio)ethylmalic acid <=> 3-(2'-Methylthio)ethylmalic acid (R08620, EC 4.2.1.170). Catalysed by 3-isopropylmalate/(R)-2-methylmalate dehydratase large subunit: leuC.
2-Oxo-5-methylthiopentanoic acid <=> Homomethionine. 2-Oxo-5-methylthiopentanoic acid + L-Amino acid <=> Homomethionine + 2-Oxo acid (R08622, EC 2.6.1.-). Catalysed by branched-chain amino acid aminotransferase: ANTHELSMS3_01983, ANTHELSMS3_02087, ANTHELSMS3_02419, ANTHELSMS3_05109.
D-Glycerate <=> 2-Phospho-D-glycerate. D-Glycerate + ATP <=> 2-Phospho-D-glycerate + ADP (R08572, EC 2.7.1.165). Catalysed by glycerate 2-kinase: ttuD (ANTHELSMS3_03204).
2-Phospho-D-glycerate <=> Phosphoenolpyruvate. 2-Phospho-D-glycerate <=> Phosphoenolpyruvate + H2O (R00658, EC 4.2.1.11). Catalysed by enolase 1/2/3: eno (ANTHELSMS3_02875).
2-Phospho-D-glycerate <=> 3-Phospho-D-glycerate (R01518, EC 5.4.2.12). Catalysed by 2,3-bisphosphoglycerate-independent phosphoglycerate mutase: gpmI (ANTHELSMS3_01412).
Ammonia <=> L-Glutamine. L-Glutamine + H2O <=> L-Glutamate + Ammonia (R00256, EC 3.5.1.2, 6.3.5.5). Catalysed by glutaminase: glsA (ANTHELSMS3_02441); carbamoyl-phosphate synthase large subunit: carB; carbamoyl-phosphate synthase small subunit: ANTHELSMS3_03981; phosphoribosylformylglycinamidine synthase subunit PurQ / glutaminase: purQ (ANTHELSMS3_03331).
L-Proline <=> (S)-1-Pyrroline-5-carboxylate. L-Proline + NAD+ <=> (S)-1-Pyrroline-5-carboxylate + NADH + H+ (R01248, EC 1.5.1.2). Catalysed by pyrroline-5-carboxylate reductase: proC (ANTHELSMS3_00721).
L-Proline <=> (S)-1-Pyrroline-5-carboxylate. L-Proline + NADP+ <=> (S)-1-Pyrroline-5-carboxylate + NADPH + H+ (R01251, EC 1.5.1.2). Catalysed by pyrroline-5-carboxylate reductase: proC.
L-Proline <=> (S)-1-Pyrroline-5-carboxylate. L-Proline + Quinone <=> (S)-1-Pyrroline-5-carboxylate + Hydroquinone (R01253, EC 1.5.5.2). Catalysed by RHH-type transcriptional regulator, proline utilization regulon repressor / proline dehydrogenase / delta 1-pyrroline-5-carboxylate dehydrogenase: ANTHELSMS3_01863.
ATP + Glycerol <=> ADP + sn-Glycerol 3-phosphate (R00847, EC 2.7.1.30). Catalysed by glycerol kinase: ANTHELSMS3_00041, ANTHELSMS3_02388.
Links D-Glyceraldehyde and D-Glycerate. D-Glyceraldehyde + NAD+ + H2O <=> D-Glycerate + NADH + H+ (R01752, EC 1.2.1.3). Catalysed by aldehyde dehydrogenase (NAD+): ANTHELSMS3_00180, ANTHELSMS3_02054, ANTHELSMS3_04585.
Links Triacylglycerol and 1,2-Diacyl-sn-glycerol. Triacylglycerol + H2O <=> 1,2-Diacyl-sn-glycerol + Fatty acid (R02250, EC 3.1.1.3). Catalysed by triacylglycerol lipase: ANTHELSMS3_01487.
CDP-diacylglycerol <=> Phosphatidylserine. CDP-diacylglycerol + L-Serine <=> CMP + Phosphatidylserine (R01800, EC 2.7.8.8). Catalysed by CDP-diacylglycerol---serine O-phosphatidyltransferase: ANTHELSMS3_00001.
Phosphatidylserine <=> Phosphatidylethanolamine. Phosphatidylserine <=> Phosphatidylethanolamine + CO2 (R02055, EC 4.1.1.65). Catalysed by phosphatidylserine decarboxylase: psd (ANTHELSMS3_04569).
Phosphatidate <=> CDP-diacylglycerol. CTP + Phosphatidate <=> Diphosphate + CDP-diacylglycerol (R01799, EC 2.7.7.41). Catalysed by phosphatidate cytidylyltransferase: cdsA (ANTHELSMS3_03613).
CDP-diacylglycerol <=> Phosphatidylcholine. CDP-diacylglycerol + Choline <=> CMP + Phosphatidylcholine (R05794, EC 2.7.8.24). Catalysed by phosphatidylcholine synthase: pcs (ANTHELSMS3_01509).
Phosphatidate <=> 1-Acyl-sn-glycerol 3-phosphate. Phosphatidate + CoA <=> 1-Acyl-sn-glycerol 3-phosphate + Acyl-CoA (R02241, EC 2.3.1.51). Catalysed by 1-acyl-sn-glycerol-3-phosphate acyltransferase: ANTHELSMS3_02112.
Phosphatidylethanolamine <=> Phosphatidyl-N-methylethanolamine. S-Adenosyl-L-methionine + Phosphatidylethanolamine <=> S-Adenosyl-L-homocysteine + Phosphatidyl-N-methylethanolamine (R02056, EC 2.1.1.17). Catalysed by phosphatidylethanolamine/phosphatidyl-N-methylethanolamine N-methyltransferase: ANTHELSMS3_00002.
Phosphatidyl-N-methylethanolamine <=> Phosphatidyl-N-dimethylethanolamine. S-Adenosyl-L-methionine + Phosphatidyl-N-methylethanolamine <=> S-Adenosyl-L-homocysteine + Phosphatidyl-N-dimethylethanolamine (R03424, EC 2.1.1.71). Catalysed by phosphatidylethanolamine/phosphatidyl-N-methylethanolamine N-methyltransferase: ANTHELSMS3_00002.
Phosphatidyl-N-dimethylethanolamine <=> Phosphatidylcholine. S-Adenosyl-L-methionine + Phosphatidyl-N-dimethylethanolamine <=> S-Adenosyl-L-homocysteine + Phosphatidylcholine (R01320, EC 2.1.1.71). Catalysed by phosphatidylethanolamine/phosphatidyl-N-methylethanolamine N-methyltransferase: ANTHELSMS3_00002.
ADP <=> ATP. ATP + NDP <=> ADP + Nucleoside triphosphate (R00331, EC 2.7.4.6). Catalysed by nucleoside-diphosphate kinase: ndk (ANTHELSMS3_03012).
L-Glutamate 5-semialdehyde <=> L-Glutamyl 5-phosphate. L-Glutamate 5-semialdehyde + Orthophosphate + NADP+ <=> L-Glutamyl 5-phosphate + NADPH + H+ (R03313, EC 1.2.1.41). Catalysed by glutamate-5-semialdehyde dehydrogenase: ANTHELSMS3_03171.

Name of this pathway: Biosynthesis of secondary metabolites - Antarctobacter heliothermus
KEGG pathway aht01110
